Nitrogen metabolism in an organism or community that the file does not name
Subsystem of GCF_020709235.1 (pascalaldo/bigg_models_data), a genome-scale metabolic model of an organism or community that the file does not name. It holds 3 reactions and 1 gene.
The model file names no subsystems; reactions are grouped by the subsystem or pathway that their identifiers have in BiGG, VMH, KEGG or MetaCyc, so a group may be only a fragment of its pathway.

1. Ferredoxin-nitrate reductase, EC 1.7.7.2
   2 Reduced ferredoxin + 2 H+ + Nitrate -> 2 Oxidized ferredoxin + H2O + Nitrite  (cytosol)

2. Nitrite Reductase (NADPH), EC 1.7.1.4
   5 H+ + 3 Nicotinamide adenine dinucleotide phosphate - reduced + Nitrite -> 2 H2O + 3 Nicotinamide adenine dinucleotide phosphate + Ammonium  (cytosol)
   Genes: CLOINNGCF_020709235_00215

3. Nitrite Reductase (Ubiquinole-8, periplasm)
   2 H+ [periplasm] + Nitrite [periplasm] + 3 Ubiquinol-8 [cytosol] -> 2 H2O [periplasm] + Ammonium [periplasm] + 3 Ubiquinone-8 [cytosol]